Prevotella copri CB7, DSM 18205 (cgj-tang/MAMBO_MCMC_run): Nucleotide Metabolism
Organism: Segatella copri DSM 18205
3 reactions and 6 genes.
The model file names no subsystems; reactions are grouped by the subsystem or pathway that their identifiers have in BiGG, VMH, KEGG or MetaCyc, so a group may be only a fragment of its pathway.

reaction | equation | compartment | EC | gene rule | PMID
ADK2: adenylate kinase (Inorganic triphosphate) | AMP + triphosphate(5-) <=> ADP + Diphosphate | cytosol | 2.7.4.3 | 0000000.0.peg.1705 or 0000000.0.peg.4855 | -
AIRC4: Phosphoribosylaminoimidazole carboxylase | 5-amino-1-(5-phospho-D-ribosyl)imidazole + ATP + Bicarbonate => 5-amino-1-(5-phospho-D-ribosyl)imidazole-4-carboxylate + ADP + proton + hydrogenphosphate | cytosol | 4.1.1.21 | 537011.5.peg.4411 or 537011.5.peg.735 | -
CTPS1: CTP synthase (NH3) | ATP + Ammonium + UTP => ADP + CTP + 2 proton + hydrogenphosphate | cytosol | 6.3.4.2 | 0000000.0.peg.1152 or 0000000.0.peg.3383 | -